One subsystem of Model exported by TranSyT software (ecunha1996/transyt_paper), a genome-scale metabolic model of Escherichia coli str. K-12 substr. MG1655: 1605 reactions and 583 genes (part 6 of 7).
The model file names no subsystems; reactions are grouped by the subsystem or pathway that their identifiers have in BiGG, VMH, KEGG or MetaCyc, so a group may be only a fragment of its pathway.

reaction | equation | compartment | EC | gene rule | PMID
TI3001417 | ATP [internal] + H2O [internal] + Lipoprotein [internal] → H+ [internal] + ADP [internal] + Phosphate [internal] + Lipoprotein [external] | several | - | lolD [b1117] and lolE [b1118] and lolC [b1116] | -
TR0000573 | L-Idonate [internal] ⇌ L-Idonate [external] | several | - | ompF [b0929] or phoE [b0241] or ompC [b2215] | -
TO1000573 | L-Idonate [external] + H+ [external] → H+ [internal] + L-Idonate [internal] | several | - | yjhF [b4296] or idnT [b4265] or gntT [b3415] or gntU [b4476] or ygbN [b2740] | -
TI0000573 | L-Idonate [internal] → L-Idonate [external] | several | - | ompF [b0929] | -
TR1000322 | L-Isoleucine [external] + H+ [external] ⇌ H+ [internal] + L-Isoleucine [internal] | several | - | ansP [b1453] | -
TI0000322 | L-Isoleucine [internal] → L-Isoleucine [external] | several | - | yedA [b1959] or ompF [b0929] or lysO [b0874] or ychE [b1242] or yddG [b1473] | -
TO1000322 | L-Isoleucine [external] + H+ [external] → H+ [internal] + L-Isoleucine [internal] | several | - | cyuP [b3110] or yqeG [b2845] or yhjV [b3539] or brnQ [b0401] or ybaT [b0486] | -
TI1000322 | H+ [internal] + L-Isoleucine [internal] → L-Isoleucine [external] + H+ [external] | several | - | yjeH [b4141] | -
TR0000322 | L-Isoleucine [internal] ⇌ L-Isoleucine [external] | several | - | eutQ [b2460] or ompF [b0929] or phoE [b0241] or ompC [b2215] | -
TO3001079 | ATP [internal] + L-Isoleucine [external] + H2O [internal] → H+ [internal] + Phosphate [internal] + ADP [internal] + L-Isoleucine [internal] | several | - | (livJ [b3460] and livM [b3456] and livH [b3457] and livK [b3458] and livF [b3454] and livG [b3455]) or (livM [b3456] and livH [b3457] and livK [b3458] and livF [b3454] and livG [b3455]) | -
TI2000322 | L-Isoleucine [internal] + H+ [external] → H+ [internal] + L-Isoleucine [external] | several | - | rhtC [b3823] | -
TO1100322 | Na+ [external] + L-Isoleucine [external] → Na+ [internal] + L-Isoleucine [internal] | several | - | brnQ [b0401] | -
TR2000322 | L-Isoleucine [internal] + H+ [external] ⇌ H+ [internal] + L-Isoleucine [external] | several | - | yahN [b0328] | -
TO1015466 | fructoselysine [external] + H+ [external] → H+ [internal] + fructoselysine [internal] | several | - | cyuP [b3110] or yqeG [b2845] or yhjV [b3539] or frlA [b3370] or ybaT [b0486] | -
TI0015466 | fructoselysine [internal] → fructoselysine [external] | several | - | yedA [b1959] or ychE [b1242] | -
TO0015466 | fructoselysine [external] → fructoselysine [internal] | several | - | yddG [b1473] | -
TI2015466 | fructoselysine [internal] + H+ [external] → H+ [internal] + fructoselysine [external] | several | - | rhtC [b3823] | -
TR0015466 | fructoselysine [external] ⇌ fructoselysine [internal] | several | - | eutQ [b2460] | -
TR2015466 | fructoselysine [internal] + H+ [external] ⇌ H+ [internal] + fructoselysine [external] | several | - | yahN [b0328] | -
TI2000060 | L-Methionine [internal] + H+ [external] → H+ [internal] + L-Methionine [external] | several | - | rhtC [b3823] or leuE [b1798] | -
TO3000794 | ATP [internal] + L-Methionine [external] + H2O [internal] → H+ [internal] + ADP [internal] + Phosphate [internal] + L-Methionine [internal] | several | - | metN [b0199] and metI [b0198] and metQ [b0197] | -
TI0000060 | L-Methionine [internal] → L-Methionine [external] | several | - | yedA [b1959] or ompF [b0929] or lysO [b0874] or ychE [b1242] or yddG [b1473] | -
TR1000060 | L-Methionine [external] + H+ [external] ⇌ H+ [internal] + L-Methionine [internal] | several | - | ansP [b1453] | -
TR0000060 | L-Methionine [internal] ⇌ L-Methionine [external] | several | - | eutQ [b2460] or ompF [b0929] or phoE [b0241] or ompC [b2215] | -
TO1000060 | L-Methionine [external] + H+ [external] → H+ [internal] + L-Methionine [internal] | several | - | cyuP [b3110] or yqeG [b2845] or yhjV [b3539] or ybaT [b0486] | -
TR2000060 | L-Methionine [internal] + H+ [external] ⇌ H+ [internal] + L-Methionine [external] | several | - | yahN [b0328] | -
TI1000060 | H+ [internal] + L-Methionine [internal] → L-Methionine [external] + H+ [external] | several | - | yjeH [b4141] | -
TR0001017 | Cys-Gly [internal] ⇌ Cys-Gly [external] | several | - | ompF [b0929] or phoE [b0241] or ompC [b2215] | -
TO0001017 | Cys-Gly [external] → Cys-Gly [internal] | several | - | ompF [b0929] or btsT [b4354] or cstA [b0598] or ampG [b0433] or sbmA [b0377] | -
TR1001017 | Cys-Gly [external] + H+ [external] ⇌ H+ [internal] + Cys-Gly [internal] | several | - | dtpC [b4130] or dtpD [b0709] | -
TI3000243 | ATP [internal] + H2O [internal] + Cys-Gly [internal] → H+ [internal] + Phosphate [internal] + ADP [internal] + Cys-Gly [external] | several | - | (yejF [b2180] and yejA [b2177] and yejB [b2178] and yejE [b2179]) or (mdlB [b0449] and mdlA [b0448]) or msbA [b0914] | -
TO3001202 | ATP [internal] + Cys-Gly [external] + H2O [internal] → H+ [internal] + ADP [internal] + Phosphate [internal] + Cys-Gly [internal] | several | - | (sapC [b1292] and sapB [b1293] and sapA [b1294] and sapF [b1290] and sapD [b1291]) or (oppC [b1245] and oppD [b1246] and oppF [b1247] and oppA [b1243] and oppB [b1244]) or (yejF [b2180] and yejA [b2177] and yejB [b2178] and yejE [b2179]) or (ygiS [b3020] and mppA [b1329] and oppC [b1245] and oppD [b1246] and oppF [b1247] and oppA [b1243] and oppB [b1244]) or (sapF [b1290] and oppC [b1245] and oppD [b1246] and oppA [b1243] and oppB [b1244]) or (sapA [b1294] and dppA [b3544] and dppF [b3540] and gsiB [b0830] and dppD [b3541] and dppC [b3542] and dppB [b3543]) or (ygiS [b3020] and oppC [b1245]) or mdlB [b0449] or msbA [b0914] | -
TI2001017 | H+ [external] + Cys-Gly [internal] → H+ [internal] + Cys-Gly [external] | several | - | ydeE [b1534] | -
TO1001017 | Cys-Gly [external] + H+ [external] → H+ [internal] + Cys-Gly [internal] | several | - | dtpA [b1634] or dtpD [b0709] or dtpB [b3496] | -
TI0001017 | Cys-Gly [internal] → Cys-Gly [external] | several | - | ompF [b0929] | -
TO1002150 | L-2,3-Diaminopropionate [external] + H+ [external] → H+ [internal] + L-2,3-Diaminopropionate [internal] | several | - | cyuP [b3110] or yqeG [b2845] or yhjV [b3539] or ybaT [b0486] | -
TR1002150 | L-2,3-Diaminopropionate [external] + H+ [external] ⇌ H+ [internal] + L-2,3-Diaminopropionate [internal] | several | - | ansP [b1453] | -
TI0002150 | L-2,3-Diaminopropionate [internal] → L-2,3-Diaminopropionate [external] | several | - | yedA [b1959] or ompF [b0929] or lysO [b0874] or ychE [b1242] or yddG [b1473] | -
TR0002150 | L-2,3-Diaminopropionate [internal] ⇌ L-2,3-Diaminopropionate [external] | several | - | eutQ [b2460] or ompF [b0929] or phoE [b0241] or ompC [b2215] | -
TR2002150 | L-2,3-Diaminopropionate [internal] + H+ [external] ⇌ H+ [internal] + L-2,3-Diaminopropionate [external] | several | - | yahN [b0328] | -
TI2002150 | L-2,3-Diaminopropionate [internal] + H+ [external] → H+ [internal] + L-2,3-Diaminopropionate [external] | several | - | rhtC [b3823] | -
TI2000064 | Ornithine [internal] + H+ [external] → Ornithine [external] + H+ [internal] | several | - | rhtC [b3823] | -
TR1000064 | Ornithine [external] + H+ [external] ⇌ H+ [internal] + Ornithine [internal] | several | - | ansP [b1453] | -
TI0000064 | Ornithine [internal] → Ornithine [external] | several | - | yedA [b1959] or ompF [b0929] or lysO [b0874] or ychE [b1242] or yddG [b1473] | -
TR0000064 | Ornithine [internal] ⇌ Ornithine [external] | several | - | eutQ [b2460] or ompF [b0929] or phoE [b0241] or ompC [b2215] | -
TO1000064 | Ornithine [external] + H+ [external] → H+ [internal] + Ornithine [internal] | several | - | cyuP [b3110] or yqeG [b2845] or yhjV [b3539] or ybaT [b0486] | -
TR2000064 | Ornithine [internal] + H+ [external] ⇌ Ornithine [external] + H+ [internal] | several | - | yahN [b0328] | -
TO3001114 | Ornithine [external] + ATP [internal] + H2O [internal] → H+ [internal] + Ornithine [internal] + Phosphate [internal] + ADP [internal] | several | - | (hisJ [b2309] and hisP [b2306] and hisM [b2307] and hisQ [b2308] and argT [b2310]) or (hisP [b2306] and hisM [b2307] and hisQ [b2308] and argT [b2310]) or (gltI [b0655] and gltJ [b0654] and gltK [b0653] and gltL [b0652]) | -
TR0000151 | Thymine [internal] ⇌ Thymine [external] | several | - | ompF [b0929] or phoE [b0241] or ompC [b2215] | -
TR1000151 | Thymine [external] + H+ [external] ⇌ H+ [internal] + Thymine [internal] | several | - | rutG [b1006] | -
TI0000151 | Thymine [internal] → Thymine [external] | several | - | ompF [b0929] | -
TR0000159 | L-Lactate [internal] ⇌ L-Lactate [external] | several | - | ompF [b0929] or phoE [b0241] or ompC [b2215] | -
TO1000159 | L-Lactate [external] + H+ [external] → H+ [internal] + L-Lactate [internal] | several | - | lldP [b3603] or glcA [b2975] | -
TI0000159 | L-Lactate [internal] → L-Lactate [external] | several | - | ompF [b0929] | -
TI0000098 | Choline [internal] → Choline [external] | several | - | ompF [b0929] | -
TO3000364 | ATP [internal] + H2O [internal] + Choline [external] → H+ [internal] + ADP [internal] + Phosphate [internal] + Choline [internal] | several | - | (proX [b2679] and proV [b2677] and proW [b2678]) or (yehY [b2130] and osmF [b2131] and yehX [b2129] and yehW [b2128]) | -
TR0000098 | Choline [external] ⇌ Choline [internal] | several | - | ompF [b0929] or phoE [b0241] or ompC [b2215] | -
TR2000098 | H+ [external] + Choline [internal] ⇌ H+ [internal] + Choline [external] | several | - | emrE [b0543] | -
TO1100098 | Na+ [external] + Choline [external] → Na+ [internal] + Choline [internal] | several | - | betT [b0314] | -
TZ2900134 | 2 H+ [external] + Choline [internal] ⇌ 2 H+ [internal] + Choline [external] | several | - | emrE [b0543] | -
TO1000098 | H+ [external] + Choline [external] → H+ [internal] + Choline [internal] | several | - | betT [b0314] | -
TI2000039 | L-Lysine [internal] + H+ [external] → L-Lysine [external] + H+ [internal] | several | - | rhtC [b3823] | -
TR1000039 | L-Lysine [external] + H+ [external] ⇌ H+ [internal] + L-Lysine [internal] | several | - | mmuP [b0260] or lysP [b2156] or ansP [b1453] | -
TI0000039 | L-Lysine [internal] → L-Lysine [external] | several | - | yedA [b1959] or ompF [b0929] or lysO [b0874] or ychE [b1242] or yddG [b1473] | -
TR0000039 | L-Lysine [internal] ⇌ L-Lysine [external] | several | - | eutQ [b2460] or ompF [b0929] or phoE [b0241] or ompC [b2215] | -
TR2000039 | L-Lysine [external] + H+ [internal] ⇌ L-Lysine [internal] + H+ [external] | several | - | yahN [b0328] | -
TO1000039 | L-Lysine [external] + H+ [external] → H+ [internal] + L-Lysine [internal] | several | - | cyuP [b3110] or cadB [b4132] or mmuP [b0260] or yqeG [b2845] or yhjV [b3539] or lysP [b2156] or ybaT [b0486] | -
TO3001112 | L-Lysine [external] + ATP [internal] + H2O [internal] → H+ [internal] + L-Lysine [internal] + Phosphate [internal] + ADP [internal] | several | - | (hisJ [b2309] and hisP [b2306] and hisM [b2307] and hisQ [b2308] and argT [b2310]) or (hisP [b2306] and tcyL [b1918]) or (hisP [b2306] and hisM [b2307] and artQ [b0862] and artJ [b0860]) or (gltI [b0655] and gltJ [b0654] and gltK [b0653] and gltL [b0652]) | -
TI0000092 | Uracil [internal] → Uracil [external] | several | - | ompF [b0929] | -
TO1000092 | Uracil [external] + H+ [external] → H+ [internal] + Uracil [internal] | several | - | rutG [b1006] or uraA [b2497] | -
TR1000092 | H+ [external] + Uracil [external] ⇌ H+ [internal] + Uracil [internal] | several | - | rutG [b1006] | -
TR0000092 | Uracil [internal] ⇌ Uracil [external] | several | - | ompF [b0929] or phoE [b0241] or ompC [b2215] | -
TI0000085 | beta-Alanine [internal] → beta-Alanine [external] | several | - | yedA [b1959] or ychE [b1242] | -
TO1000085 | beta-Alanine [external] + H+ [external] → H+ [internal] + beta-Alanine [internal] | several | - | cyuP [b3110] or mmuP [b0260] or yqeG [b2845] or yhjV [b3539] or lysP [b2156] or gabP [b2663] or ybaT [b0486] | -
TI2000085 | beta-Alanine [internal] + H+ [external] → H+ [internal] + beta-Alanine [external] | several | - | rhtC [b3823] | -
TR0000085 | beta-Alanine [external] ⇌ beta-Alanine [internal] | several | - | eutQ [b2460] | -
TR2000085 | beta-Alanine [internal] + H+ [external] ⇌ H+ [internal] + beta-Alanine [external] | several | - | yahN [b0328] | -
TR1000085 | H+ [external] + beta-Alanine [external] ⇌ H+ [internal] + beta-Alanine [internal] | several | - | cycA [b4208] or aroP [b0112] | -
TI2015541 | H+ [external] + Phosphatidylglycerol dioctadec-11-enoyl [internal] → H+ [internal] + Phosphatidylglycerol dioctadec-11-enoyl [external] | several | - | (cusC [b0572] and acrB [b0462] and acrE [b3265]) or emrY [b2367] or emrB [b2686] | -
TR0015541 | Phosphatidylglycerol dioctadec-11-enoyl [external] ⇌ Phosphatidylglycerol dioctadec-11-enoyl [internal] | several | - | tyrB [b4054] or aspC [b0928] | -
TI3000620 | ATP [internal] + H2O [internal] + Phosphatidylglycerol dioctadec-11-enoyl [internal] → H+ [internal] + ADP [internal] + Phosphate [internal] + Phosphatidylglycerol dioctadec-11-enoyl [external] | several | - | msbA [b0914] or yddA [b1496] | -
TO3001003 | ATP [internal] + H2O [internal] + Phosphatidylglycerol dioctadec-11-enoyl [external] → H+ [internal] + ADP [internal] + Phosphate [internal] + Phosphatidylglycerol dioctadec-11-enoyl [internal] | several | - | (ugpC [b3450] and ugpE [b3451] and ugpA [b3452] and ugpB [b3453]) or msbA [b0914] | -
TI0000084 | L-Cysteine [internal] → L-Cysteine [external] | several | - | yedA [b1959] or ompF [b0929] or eamB [b2578] or eamA [b1533] or lysO [b0874] or ychE [b1242] or yddG [b1473] | -
TO1000084 | H+ [external] + L-Cysteine [external] → H+ [internal] + L-Cysteine [internal] | several | - | cyuP [b3110] or yqeG [b2845] or yhjV [b3539] or ybaT [b0486] | -
TI2000084 | L-Cysteine [internal] + H+ [external] → H+ [internal] + L-Cysteine [external] | several | - | (emrY [b2367] and emrK [b2368]) or rhtC [b3823] or bcr [b2182] | -
TR0000084 | L-Cysteine [internal] ⇌ L-Cysteine [external] | several | - | eutQ [b2460] or ompF [b0929] or phoE [b0241] or ompC [b2215] | -
TR2000084 | L-Cysteine [internal] + H+ [external] ⇌ H+ [internal] + L-Cysteine [external] | several | - | yahN [b0328] | -
TR1000084 | H+ [external] + L-Cysteine [external] ⇌ H+ [internal] + L-Cysteine [internal] | several | - | ansP [b1453] | -
TI3001657 | ATP [internal] + L-Cysteine [internal] + H2O [internal] → H+ [internal] + Phosphate [internal] + ADP [internal] + L-Cysteine [external] | several | - | cydD [b0887] and cydC [b0886] | -
TR0000133 | Nicotinamide [external] ⇌ Nicotinamide [internal] | several | - | ompF [b0929] or phoE [b0241] or ompC [b2215] | -
TI0000133 | Nicotinamide [internal] → Nicotinamide [external] | several | - | ompF [b0929] | -
TO3001963 | ATP [internal] + Nicotinamide [external] + H2O [internal] → H+ [internal] + Phosphate [internal] + ADP [internal] + Nicotinamide [internal] | several | - | btuC [b1711] and btuF [b0158] and btuD [b1709] | -
TR0000132 | L-Asparagine [internal] ⇌ L-Asparagine [external] | several | - | eutQ [b2460] or ompF [b0929] or phoE [b0241] or ompC [b2215] | -
TR2000132 | L-Asparagine [internal] + H+ [external] ⇌ H+ [internal] + L-Asparagine [external] | several | - | yahN [b0328] | -
TR1000132 | L-Asparagine [external] + H+ [external] ⇌ H+ [internal] + L-Asparagine [internal] | several | - | ansP [b1453] | -
TI0000132 | L-Asparagine [internal] → L-Asparagine [external] | several | - | yedA [b1959] or ompF [b0929] or lysO [b0874] or ychE [b1242] or yddG [b1473] | -
TO1000132 | L-Asparagine [external] + H+ [external] → H+ [internal] + L-Asparagine [internal] | several | - | cyuP [b3110] or yqeG [b2845] or yhjV [b3539] or ansP [b1453] or ybaT [b0486] | -
TI2000132 | L-Asparagine [internal] + H+ [external] → H+ [internal] + L-Asparagine [external] | several | - | rhtC [b3823] | -
TI2015536 | H+ [external] + Phosphatidylglycerol ditetradecanoyl [internal] → H+ [internal] + Phosphatidylglycerol ditetradecanoyl [external] | several | - | (cusC [b0572] and acrB [b0462] and acrE [b3265]) or emrY [b2367] or emrB [b2686] | -
TR0015536 | Phosphatidylglycerol ditetradecanoyl [external] ⇌ Phosphatidylglycerol ditetradecanoyl [internal] | several | - | tyrB [b4054] or aspC [b0928] | -
TI3000628 | ATP [internal] + H2O [internal] + Phosphatidylglycerol ditetradecanoyl [internal] → H+ [internal] + ADP [internal] + Phosphate [internal] + Phosphatidylglycerol ditetradecanoyl [external] | several | - | msbA [b0914] or yddA [b1496] | -
TO3001012 | ATP [internal] + H2O [internal] + Phosphatidylglycerol ditetradecanoyl [external] → H+ [internal] + Phosphate [internal] + ADP [internal] + Phosphatidylglycerol ditetradecanoyl [internal] | several | - | (ugpC [b3450] and ugpE [b3451] and ugpA [b3452] and ugpB [b3453]) or msbA [b0914] | -
TR0000135 | Homocysteine [external] ⇌ Homocysteine [internal] | several | - | eutQ [b2460] | -
TR2000135 | Homocysteine [internal] + H+ [external] ⇌ Homocysteine [external] + H+ [internal] | several | - | yahN [b0328] | -
TO1000135 | Homocysteine [external] + H+ [external] → H+ [internal] + Homocysteine [internal] | several | - | cyuP [b3110] or yqeG [b2845] or yhjV [b3539] or ybaT [b0486] | -
TI0000135 | Homocysteine [internal] → Homocysteine [external] | several | - | yedA [b1959] or ychE [b1242] | -
TI2000135 | Homocysteine [internal] + H+ [external] → Homocysteine [external] + H+ [internal] | several | - | rhtC [b3823] | -
TI2000054 | L-Serine [internal] + H+ [external] → H+ [internal] + L-Serine [external] | several | - | rhtC [b3823] | -
TR1000054 | L-Serine [external] + H+ [external] ⇌ L-Serine [internal] + H+ [internal] | several | - | cycA [b4208] or yqeG [b2845] or sdaC [b2796] or tdcC [b3116] or ansP [b1453] or aroP [b0112] | -
TI0000054 | L-Serine [internal] → L-Serine [external] | several | - | yedA [b1959] or ompF [b0929] or lysO [b0874] or ychE [b1242] or yddG [b1473] | -
TO1000054 | L-Serine [external] + H+ [external] → L-Serine [internal] + H+ [internal] | several | - | cyuP [b3110] or yqeG [b2845] or yhjV [b3539] or sstT [b3089] or ybaT [b0486] | -
TR0000054 | L-Serine [internal] ⇌ L-Serine [external] | several | - | eutQ [b2460] or ompF [b0929] or phoE [b0241] or ompC [b2215] | -
TO3001372 | L-Serine [external] + ATP [internal] + H2O [internal] → L-Serine [internal] + H+ [internal] + Phosphate [internal] + ADP [internal] | several | - | livM [b3456] and livH [b3457] and livK [b3458] and livF [b3454] and livG [b3455] | -
TR2000054 | L-Serine [internal] + H+ [external] ⇌ H+ [internal] + L-Serine [external] | several | - | yahN [b0328] or yjjP [b4364] | -
TO1100054 | L-Serine [external] + Na+ [external] → L-Serine [internal] + Na+ [internal] | several | - | sstT [b3089] | -
TI2000053 | L-Glutamine [internal] + H+ [external] → H+ [internal] + L-Glutamine [external] | several | - | rhtC [b3823] | -
TO3001275 | L-Glutamine [external] + ATP [internal] + H2O [internal] → L-Glutamine [internal] + H+ [internal] + ADP [internal] + Phosphate [internal] | several | - | (glnH [b0811] and glnP [b0810] and glnQ [b0809]) or (gltI [b0655] and gltJ [b0654] and gltK [b0653] and gltL [b0652]) or (hisP [b2306] and tcyL [b1918]) | -
TI0000053 | L-Glutamine [internal] → L-Glutamine [external] | several | - | yedA [b1959] or ompF [b0929] or eamA [b1533] or lysO [b0874] or ychE [b1242] or yddG [b1473] | -
TR1000053 | L-Glutamine [external] + H+ [external] ⇌ L-Glutamine [internal] + H+ [internal] | several | - | ansP [b1453] | -
TR0000053 | L-Glutamine [internal] ⇌ L-Glutamine [external] | several | - | eutQ [b2460] or ompF [b0929] or phoE [b0241] or ompC [b2215] | -
TO1000053 | L-Glutamine [external] + H+ [external] → L-Glutamine [internal] + H+ [internal] | several | - | cyuP [b3110] or yqeG [b2845] or yhjV [b3539] or ybaT [b0486] | -
TR2000053 | L-Glutamine [internal] + H+ [external] ⇌ H+ [internal] + L-Glutamine [external] | several | - | yahN [b0328] | -
TZ2900089 | 2 Arsenate [internal] + H+ [external] → 2 Arsenate [external] + H+ [internal] | several | - | clcA [b0155] | -
TR0001048 | Arsenate [internal] ⇌ Arsenate [external] | several | - | hscA [b2526] or ompA [b0957] or yneE [b1520] or ompF [b0929] or phoE [b0241] or ompC [b2215] or dnaK [b0014] | -
TO1101048 | Arsenate [external] + Na+ [external] → Arsenate [internal] + Na+ [internal] | several | - | yfbS [b2292] | -
TR1001048 | H+ [internal] + Arsenate [internal] ⇌ Arsenate [external] + H+ [external] | several | - | pitA [b3493] or pitB [b2987] | -
TO1001048 | Arsenate [external] + H+ [external] → H+ [internal] + Arsenate [internal] | several | - | pitA [b3493] or pitB [b2987] or yfbS [b2292] | -
TI1001048 | H+ [internal] + Arsenate [internal] → Arsenate [external] + H+ [external] | several | - | pitA [b3493] or pitB [b2987] | -
TO0001048 | Arsenate [external] → Arsenate [internal] | several | - | mscL [b3291] or ompF [b0929] or phoE [b0241] or ompC [b2215] or yicG [b3646] or lamB [b4036] or nanC [b4311] or yadS [b0157] | -
TI0001048 | Arsenate [internal] → Arsenate [external] | several | - | mscL [b3291] or mscS [b2924] or ompF [b0929] or mscM [b4159] or mscK [b0465] | -
TZ2900086 | 2 Sulfate [internal] + H+ [external] → H+ [internal] + 2 Sulfate [external] | several | - | clcA [b0155] | -
TO3000787 | ATP [internal] + H2O [internal] + Sulfate [external] → H+ [internal] + ADP [internal] + Phosphate [internal] + Sulfate [internal] | several | - | (sbp [b3917] and cysA [b2422] and cysW [b2423] and cysU [b2424] and cysP [b2425]) or (ynjC [b1755] and ynjD [b1756] and ynjB [b1754]) | -
TI0000048 | Sulfate [internal] → Sulfate [external] | several | - | mscL [b3291] or mscS [b2924] or ompF [b0929] or mscM [b4159] or mscK [b0465] | -
TR0000048 | Sulfate [internal] ⇌ Sulfate [external] | several | - | hscA [b2526] or ompA [b0957] or yneE [b1520] or ompF [b0929] or phoE [b0241] or ompC [b2215] or dnaK [b0014] | -
TO1000048 | Sulfate [external] + H+ [external] → H+ [internal] + Sulfate [internal] | several | - | pitA [b3493] or pitB [b2987] or dauA [b1206] or yfbS [b2292] or cysZ [b2413] or can [b0126] | -
TO0000048 | Sulfate [external] → Sulfate [internal] | several | - | mscL [b3291] or ompF [b0929] or phoE [b0241] or ompC [b2215] or yicG [b3646] or lamB [b4036] or nanC [b4311] or yadS [b0157] | -
TO1100048 | Na+ [external] + Sulfate [external] → Na+ [internal] + Sulfate [internal] | several | - | yfbS [b2292] | -
TI1000208 | H+ [internal] + LACT [internal] → H+ [external] + LACT [external] | several | - | lacY [b0343] | -
TR0000208 | LACT [internal] ⇌ LACT [external] | several | - | ompF [b0929] or phoE [b0241] or ompC [b2215] | -
TO0000208 | LACT [external] → LACT [internal] | several | - | nanC [b4311] | -
TI0000208 | LACT [internal] → LACT [external] | several | - | ompF [b0929] | -
TO1000208 | H+ [external] + LACT [external] → H+ [internal] + LACT [internal] | several | - | lacY [b0343] | -
TI2000208 | H+ [external] + LACT [internal] → H+ [internal] + LACT [external] | several | - | setA [b0070] or ydeA [b1528] or setC [b3659] or setB [b2170] | -
TI1100208 | Na+ [internal] + LACT [internal] → Na+ [external] + LACT [external] | several | - | lacY [b0343] | -
TR0003696 | Ursin [internal] ⇌ Ursin [external] | several | - | ompF [b0929] or bglH [b3720] or phoE [b0241] or ompC [b2215] | -
TO3000765 | ATP [internal] + Ursin [external] + H2O [internal] → H+ [internal] + ADP [internal] + Phosphate [internal] + Ursin [internal] | several | - | ugpC [b3450] and ycjO [b1311] and ycjP [b1312] and ycjN [b1310] | -
TI0003696 | Ursin [internal] → Ursin [external] | several | - | ompF [b0929] | -
TZ4900006 | Ursin [external] + Phosphoenolpyruvate [internal] → Pyruvate [internal] + Arbutin-6P [internal] | several | - | (ascF [b2715] and ptsH [b2415] and ptsI [b2416]) or (bglF [b3722] and ptsH [b2415] and ptsI [b2416]) | -
TR0003697 | Arbutin-6P [internal] ⇌ Arbutin-6P [external] | several | - | ompF [b0929] or phoE [b0241] or ompC [b2215] | -
TO3000766 | Arbutin-6P [external] + ATP [internal] + H2O [internal] → H+ [internal] + Phosphate [internal] + ADP [internal] + Arbutin-6P [internal] | several | - | ugpC [b3450] and ycjO [b1311] and ycjP [b1312] and ycjN [b1310] | -
TI0003697 | Arbutin-6P [internal] → Arbutin-6P [external] | several | - | ompF [b0929] | -
TO3001252 | ATP [internal] + H2O [internal] + Taurine [external] → H+ [internal] + Taurine [internal] + Phosphate [internal] + ADP [internal] | several | - | tauC [b0367] and tauB [b0366] and tauA [b0365] | -
TI0000210 | Taurine [internal] → Taurine [external] | several | - | ompF [b0929] | -
TR0000210 | Taurine [internal] ⇌ Taurine [external] | several | - | ompF [b0929] or phoE [b0241] or ompC [b2215] | -
TO3001256 | ATP [internal] + H2O [internal] + Adriamycin [external] → H+ [internal] + ADP [internal] + Phosphate [internal] + Adriamycin [internal] | several | - | mdlB [b0449] or msbA [b0914] | -
TI3000147 | ATP [internal] + Adriamycin [internal] + H2O [internal] → H+ [internal] + Phosphate [internal] + ADP [internal] + Adriamycin [external] | several | - | (mdlA [b0448] and msbA [b0914]) or (mdlB [b0449] and mdlA [b0448]) | -
TO0001151 | Adriamycin [external] → Adriamycin [internal] | several | - | lamB [b4036] | -
TI2001151 | Adriamycin [internal] + H+ [external] → H+ [internal] + Adriamycin [external] | several | - | (acrD [b2470] and cusC [b0572] and acrE [b3265]) or (acrA [b0463] and acrF [b3266]) or mdfA [b0842] or mdtM [b4337] | -
TR0001151 | Adriamycin [external] ⇌ Adriamycin [internal] | several | - | ompF [b0929] or ompC [b2215] | -
TI0000030 | Mn2+ [internal] → Mn2+ [external] | several | - | mntP [b1821] or mscL [b3291] or mscS [b2924] or ompF [b0929] or mscM [b4159] or mscK [b0465] | -
TR0000030 | Mn2+ [internal] ⇌ Mn2+ [external] | several | - | ybhM [b0787] or hscA [b2526] or pppA [b2972] or ompF [b0929] or phoE [b0241] or ompC [b2215] or dnaK [b0014] or yccA [b0970] | -
TO0000030 | Mn2+ [external] → Mn2+ [internal] | several | - | mscL [b3291] or zupT [b3040] or ompF [b0929] or yicG [b3646] or lamB [b4036] or yadS [b0157] | -
TI3000027 | Mn2+ [internal] + ATP [internal] + H2O [internal] → H+ [internal] + Phosphate [internal] + ADP [internal] + Mn2+ [external] | several | - | ybbP [b0496] and ybbA [b0495] | -
TO1000030 | Mn2+ [external] + H+ [external] → Mn2+ [internal] + H+ [internal] | several | - | mntH [b2392] | -
TI0000033 | Glycine [internal] → Glycine [external] | several | - | yedA [b1959] or ompF [b0929] or ychE [b1242] or yddG [b1473] | -
TR1000033 | Glycine [external] + H+ [external] ⇌ H+ [internal] + Glycine [internal] | several | - | cycA [b4208] or ansP [b1453] or aroP [b0112] | -
TI2000033 | Glycine [internal] + H+ [external] → H+ [internal] + Glycine [external] | several | - | rhtC [b3823] | -
TR0000033 | Glycine [internal] ⇌ Glycine [external] | several | - | glpF [b3927] or eutQ [b2460] or yfcA [b2327] or ompF [b0929] or phoE [b0241] or ompC [b2215] | -
TO3001329 | ATP [internal] + Glycine [external] + H2O [internal] → H+ [internal] + Glycine [internal] + Phosphate [internal] + ADP [internal] | several | - | yehY [b2130] and osmF [b2131] and yehX [b2129] and yehW [b2128] | -
TR2000033 | Glycine [internal] + H+ [external] ⇌ H+ [internal] + Glycine [external] | several | - | yahN [b0328] | -
TO0000033 | Glycine [external] → Glycine [internal] | several | - | yddG [b1473] | -
TO1000033 | Glycine [external] + H+ [external] → H+ [internal] + Glycine [internal] | several | - | yaaJ [b0007] or cyuP [b3110] or yqeG [b2845] or yhjV [b3539] or ybaT [b0486] | -
TO1100033 | Na+ [external] + Glycine [external] → Na+ [internal] + Glycine [internal] | several | - | yaaJ [b0007] | -
TO3000790 | Selenite [external] + ATP [internal] + H2O [internal] → H+ [internal] + Selenite [internal] + ADP [internal] + Phosphate [internal] | several | - | sbp [b3917] and cysA [b2422] and cysW [b2423] and cysU [b2424] and cysP [b2425] | -
TI0003387 | Selenite [internal] → Selenite [external] | several | - | mscL [b3291] or mscS [b2924] or ompF [b0929] or mscM [b4159] or mscK [b0465] | -
TO0003387 | Selenite [external] → Selenite [internal] | several | - | mscL [b3291] or ompF [b0929] or phoE [b0241] or ompC [b2215] or yicG [b3646] or lamB [b4036] or nanC [b4311] or yadS [b0157] | -
TZ2900116 | 2 Selenite [internal] + H+ [external] → 2 Selenite [external] + H+ [internal] | several | - | clcA [b0155] | -
TO1103387 | Selenite [external] + Na+ [external] → Selenite [internal] + Na+ [internal] | several | - | yfbS [b2292] | -
TR0003387 | Selenite [internal] ⇌ Selenite [external] | several | - | hscA [b2526] or dedA [b2317] or ompA [b0957] or yneE [b1520] or ompF [b0929] or ydjZ [b1752] or phoE [b0241] or ompC [b2215] or dnaK [b0014] or ydjX [b1750] | -
TO1003387 | Selenite [external] + H+ [external] → H+ [internal] + Selenite [internal] | several | - | yfbS [b2292] | -
TR2003387 | Selenite [internal] + H+ [external] ⇌ Selenite [external] + H+ [internal] | several | - | yqjA [b3095] | -
TR0001092 | Allantoin [external] ⇌ Allantoin [internal] | several | - | ompF [b0929] or phoE [b0241] or ompC [b2215] | -
TI0001092 | Allantoin [internal] → Allantoin [external] | several | - | ompF [b0929] | -
TO1001092 | Allantoin [external] + H+ [external] → H+ [internal] + Allantoin [internal] | several | - | allW [b0511] | -
TO0001015 | Cyanate [external] → Cyanate [internal] | several | - | cynX [b0341] | -
TI0001015 | Cyanate [internal] → Cyanate [external] | several | - | nimT [b1791] | -
TI0000029 | Acetate [internal] → Acetate [external] | several | - | bioP [b3827] or ompF [b0929] | -
TR1000029 | Acetate [external] + H+ [external] ⇌ Acetate [internal] + H+ [internal] | several | - | actP [b4067] | -
TI3000465 | Acetate [internal] + ATP [internal] + H2O [internal] → H+ [internal] + Acetate [external] + Phosphate [internal] + ADP [internal] | several | - | ettA [b4391] or uup [b0949] | -
TR0000029 | Acetate [internal] ⇌ Acetate [external] | several | - | ompF [b0929] or phoE [b0241] or ompC [b2215] | -
TO0000029 | Acetate [external] → Acetate [internal] | several | - | ybhL [b0786] | -
TI2000029 | Acetate [internal] + H+ [external] → H+ [internal] + Acetate [external] | several | - | acrA [b0463] and cusC [b0572] and acrB [b0462] | -
TO1000029 | Acetate [external] + H+ [external] → Acetate [internal] + H+ [internal] | several | - | dctA [b3528] or satP [b0010] | -
TI1000029 | Acetate [internal] + H+ [internal] → Acetate [external] + H+ [external] | several | - | satP [b0010] | -
TO1100029 | Acetate [external] + Na+ [external] → Acetate [internal] + Na+ [internal] | several | - | actP [b4067] or dctA [b3528] | -
TR1100029 | Acetate [external] + Na+ [external] ⇌ Acetate [internal] + Na+ [internal] | several | - | actP [b4067] | -
TI2003977 | Tetracycline [internal] + H+ [external] → H+ [internal] + Tetracycline [external] | several | - | (acrA [b0463] and acrB [b0462]) or (acrD [b2470] and cusC [b0572] and acrE [b3265]) or (mdtB [b2075] and mdtC [b2076]) or (acrA [b0463] and acrF [b3266]) or (cusC [b0572] and acrB [b0462] and acrE [b3265]) or (acrA [b0463] and cusC [b0572] and acrB [b0462]) or (mdtA [b2074] and mdtB [b2075] and mdtC [b2076] and cusC [b0572]) or mdfA [b0842] or bcr [b2182] or mdtM [b4337] or emrB [b2686] or mdtF [b3514] | -
TR0003977 | Tetracycline [external] ⇌ Tetracycline [internal] | several | - | ompF [b0929] or ompC [b2215] | -
TI3000982 | ATP [internal] + Tetracycline [internal] + H2O [internal] → H+ [internal] + Tetracycline [external] + ADP [internal] + Phosphate [internal] | several | - | (mdlA [b0448] and msbA [b0914]) or (mdlB [b0449] and mdlA [b0448]) | -
TO3001751 | ATP [internal] + Tetracycline [external] + H2O [internal] → H+ [internal] + Tetracycline [internal] + Phosphate [internal] + ADP [internal] | several | - | msbA [b0914] | -
TO0003977 | Tetracycline [external] → Tetracycline [internal] | several | - | lamB [b4036] | -
TO3000784 | ATP [internal] + GSH [external] + H2O [internal] → H+ [internal] + ADP [internal] + GSH [internal] + Phosphate [internal] | several | - | (dppA [b3544] and dppF [b3540] and dppD [b3541] and dppC [b3542] and dppB [b3543]) or (gsiD [b0832] and gsiC [b0831] and gsiA [b0829] and gsiB [b0830]) | -
TI0000042 | GSH [internal] → GSH [external] | several | - | ompF [b0929] | -
TR0000042 | GSH [external] ⇌ GSH [internal] | several | - | yfcF [b2301] or ompF [b0929] or phoE [b0241] or ompC [b2215] | -
TI3000296 | ATP [internal] + GSH [internal] + H2O [internal] → H+ [internal] + GSH [external] + ADP [internal] + Phosphate [internal] | several | - | cydD [b0887] and cydC [b0886] | -
TR0001080 | ocdca [external] ⇌ ocdca [internal] | several | - | tyrB [b4054] or aspC [b0928] | -
TI2001080 | ocdca [internal] + H+ [external] → H+ [internal] + ocdca [external] | several | - | (cusC [b0572] and acrB [b0462] and acrE [b3265]) or emrY [b2367] or emrB [b2686] | -
TO3000958 | ATP [internal] + ocdca [external] + H2O [internal] → H+ [internal] + Phosphate [internal] + ADP [internal] + ocdca [internal] | several | - | msbA [b0914] | -
TI3000576 | ATP [internal] + ocdca [internal] + H2O [internal] → H+ [internal] + ADP [internal] + Phosphate [internal] + ocdca [external] | several | - | msbA [b0914] or yddA [b1496] | -
TZ5900018 | ATP [internal] + ocdca [external] + CoA [internal] → strcoa [internal] + H+ [internal] + AMP [internal] + PPi [internal] | several | - | fadD [b1805] or fadK [b1701] or aas [b2836] or caiC [b0037] | -
TO0001080 | ocdca [external] → ocdca [internal] | several | - | fadL [b2344] | -
TO3000781 | ATP [internal] + Spermidine [external] + H2O [internal] → H+ [internal] + ADP [internal] + Phosphate [internal] + Spermidine [internal] | several | - | (ydcV [b1443] and ydcS [b1440] and ydcT [b1441] and ydcU [b1442]) or (potC [b1124] and potB [b1125] and potA [b1126] and potD [b1123]) | -
TI0000264 | Spermidine [internal] → Spermidine [external] | several | - | mdtI [b1599] and mdtJ [b1600] | -
TO3000782 | ATP [internal] + Putrescine [external] + H2O [internal] → H+ [internal] + Phosphate [internal] + ADP [internal] + Putrescine [internal] | several | - | (ydcV [b1443] and ydcS [b1440] and ydcT [b1441] and ydcU [b1442]) or (potH [b0856] and potG [b0855] and potF [b0854] and potI [b0857]) or (potC [b1124] and potB [b1125] and potA [b1126] and potD [b1123]) | -
TI3001506 | ATP [internal] + Putrescine [internal] + H2O [internal] → H+ [internal] + Putrescine [external] + Phosphate [internal] + ADP [internal] | several | - | sapC [b1292] and sapB [b1293] and sapA [b1294] and sapF [b1290] and sapD [b1291] | -
TO1000118 | Putrescine [external] + H+ [external] → H+ [internal] + Putrescine [internal] | several | - | potE [b0692] or puuP [b1296] or plaP [b2014] | -
TO3000786 | ATP [internal] + H2S2O3 [external] + H2O [internal] → H2S2O3 [internal] + H+ [internal] + ADP [internal] + Phosphate [internal] | several | - | (sbp [b3917] and cysA [b2422] and cysW [b2423] and cysU [b2424] and cysP [b2425]) or (ynjC [b1755] and ynjD [b1756] and ynjB [b1754]) | -
TI0000268 | H2S2O3 [internal] → H2S2O3 [external] | several | - | mscL [b3291] or mscS [b2924] or ompF [b0929] or mscM [b4159] or mscK [b0465] | -
TO1100268 | Na+ [external] + H2S2O3 [external] → H2S2O3 [internal] + Na+ [internal] | several | - | yfbS [b2292] | -
TZ2900117 | 2 H2S2O3 [internal] + H+ [external] → H+ [internal] + 2 H2S2O3 [external] | several | - | clcA [b0155] | -
TR0000268 | H2S2O3 [internal] ⇌ H2S2O3 [external] | several | - | hscA [b2526] or ompA [b0957] or yneE [b1520] or ompF [b0929] or phoE [b0241] or ompC [b2215] or dnaK [b0014] | -
TO0000268 | H2S2O3 [external] → H2S2O3 [internal] | several | - | mscL [b3291] or ompF [b0929] or phoE [b0241] or ompC [b2215] or yicG [b3646] or lamB [b4036] or nanC [b4311] or yadS [b0157] | -
TO1000268 | H2S2O3 [external] + H+ [external] → H2S2O3 [internal] + H+ [internal] | several | - | yfbS [b2292] | -
TI0000017 | S-Adenosyl-L-methionine [internal] → S-Adenosyl-L-methionine [external] | several | - | yedA [b1959] or ychE [b1242] | -
TR0000017 | S-Adenosyl-L-methionine [external] ⇌ S-Adenosyl-L-methionine [internal] | several | - | eutQ [b2460] | -
TI2000017 | S-Adenosyl-L-methionine [internal] + H+ [external] → H+ [internal] + S-Adenosyl-L-methionine [external] | several | - | rhtC [b3823] | -
TR2000017 | S-Adenosyl-L-methionine [internal] + H+ [external] ⇌ H+ [internal] + S-Adenosyl-L-methionine [external] | several | - | yahN [b0328] | -
TO1000017 | S-Adenosyl-L-methionine [external] + H+ [external] → H+ [internal] + S-Adenosyl-L-methionine [internal] | several | - | cyuP [b3110] or yqeG [b2845] or yhjV [b3539] or ybaT [b0486] | -
TI0000019 | S-Adenosyl-homocysteine [internal] → S-Adenosyl-homocysteine [external] | several | - | yedA [b1959] or ychE [b1242] | -
TR0000019 | S-Adenosyl-homocysteine [external] ⇌ S-Adenosyl-homocysteine [internal] | several | - | eutQ [b2460] | -
TI2000019 | S-Adenosyl-homocysteine [internal] + H+ [external] → H+ [internal] + S-Adenosyl-homocysteine [external] | several | - | rhtC [b3823] | -

Subsystem: Transport